A KEGG organism pathway
Organism: Campylobacter fetus subsp. testudinum pet-3 (Prokaryotes > Bacteria > Campylobacterota > Campylobacter)
The steps and any description are KEGG's general ones. This genome's genes are matched to them by orthology.

## Genes
CR44_03530: flagellar hook-basal body protein FliE [K02408]
CR44_01380: flagellar M-ring protein FliF [K02409]
CR44_01375: flagellar motor switch protein FliG [K02410]
CR44_01370: flagellar assembly protein FliH [K02411]
CR44_08365: ATP synthase [K02412; EC 7.4.2.8]
CR44_00050: hypothetical protein [K02414]
CR44_04655: flagellar basal body protein FliL [K02415]
CR44_07460: flagellar motor switch protein FliM [K02416]
CR44_01835: flagellar motor switch protein FliN [K02417]
CR44_07465: flagellar motor switch protein FliY [K02417]
CR44_03780: flagellar biosynthesis protein flip [K02419]
CR44_01075: flagellar biosynthesis protein FliQ [K02420]
CR44_07095: flagellar biosynthesis protein FliR [K02421]
flhA (CR44_05470): flagellar biosynthesis protein FlhA [K02400]
CR44_01765: flagellar biosynthesis protein FlhB [K02401]
CR44_03540: flagellar basal body rod protein FlgB [K02387]
CR44_03535: flagellar basal body rod protein FlgC [K02388]
CR44_00045: flagellar basal body rod modification protein FlgD [K02389]
CR44_00040: flagellar basal body rod protein FlgC [K02390]
CR44_08690: flagellar hook protein FlgE [K02390]
CR44_02680: flagellar basal body rod protein FlgG [K02391]
flgG (CR44_02685): flagellar basal body rod protein FlgG [K02392]
CR44_04110: flagellar L-ring protein FlgH [K02393]
CR44_00520: flagellar P-ring protein FlgI [K02394]
CR44_00525: rod-binding protein [K02395]
CR44_00540: flagellar hook protein FlgK [K02396]
CR44_03430: flagellar hook protein [K02397]
CR44_07220: lipoprotein required for motility [K09860]
CR44_07215: hypothetical protein [K24346]
CR44_02670: flagellin [K02406]
CR44_08065: flagellin B [K02406]
CR44_08070: flagellin B [K02406]
CR44_00500: hypothetical protein [K02407]
CR44_00495: flagellar biosynthesis protein FliS [K02422]
CR44_01195: flagellar motor protein MotA [K02556]
CR44_01200: hypothetical protein [K02557]
CR44_03920: amino acid ABC transporter substrate-binding protein [K02424]
CR44_02675: RNA polymerase sigma factor RpoD [K03086]
CR44_04320: RNA polymerase sigma54 factor [K03092]
CR44_07455: RNA polymerase sigma 70 [K02405]

Name of this pathway: Flagellar assembly - Campylobacter fetus subsp. testudinum pet-3
KEGG pathway cfp02040
Class: Cellular Processes > Cell motility
